Pathway: Metabolic pathways - Salmonella enterica subsp. enterica serovar Typhimurium U288 (part 7 of 9)
KEGG pathway setu01100
Organism: Salmonella enterica subsp. enterica serovar Typhimurium U288 (Prokaryotes > Bacteria > Enterobacteria > Salmonella)
Genes are placed on KEGG's reference pathway by orthology. The organism may not use every step.
Only part of this genome's gene assignments is listed here.

Further reactions
* Prunasin <=> Amygdalin. Prunasin + D-Glucose <=> Amygdalin + H2O (R02985, EC 3.2.1.21). Catalysed by beta-glucosidase: STU288_07215.
* Quercetin <=> Isoquercitrin. Isoquercitrin + H2O <=> Quercetin + beta-D-Glucose (R13065, EC 3.2.1.21). Catalysed by beta-glucosidase: STU288_07215.
* 4-Coumaryl alcohol <=> p-Hydroxyphenyl lignin (R04007, EC 1.11.1.21). Catalysed by catalase-peroxidase: STU288_20690.
* Coniferyl alcohol <=> Guaiacyl lignin (R02596, EC 1.11.1.21). Catalysed by catalase-peroxidase: STU288_20690.
* Sinapyl alcohol <=> Syringyl lignin (R03919, EC 1.11.1.21). Catalysed by catalase-peroxidase: STU288_20690.
* Itaconate <=> Itaconyl-CoA. ATP + Itaconate + CoA <=> ADP + Orthophosphate + Itaconyl-CoA (R02404, EC 6.2.1.5). Catalysed by succinyl-CoA synthetase alpha subunit: STU288_10715; succinyl-CoA synthetase beta subunit: sucC.
* Itaconate <=> Itaconyl-CoA. Succinyl-CoA + Itaconate <=> Succinate + Itaconyl-CoA (R02407, EC 2.8.3.-). Catalysed by itaconate CoA-transferase: STU288_15780.
* Glycerone phosphate <=> Methylglyoxal. Glycerone phosphate <=> Methylglyoxal + Orthophosphate (R01016, EC 4.2.3.3). Catalysed by methylglyoxal synthase: mgsA (STU288_01725).
* 2-Deoxy-5-keto-D-gluconic acid 6-phosphate <=> 2-Deoxy-5-keto-D-gluconic acid. 2-Deoxy-5-keto-D-gluconic acid + ATP <=> 2-Deoxy-5-keto-D-gluconic acid 6-phosphate + ADP (R05661, EC 2.7.1.92). Catalysed by 5-dehydro-2-deoxygluconokinase: STU288_22215.
* D-Ribulose 5-phosphate <=> D-Ribulose. ATP + D-Ribulose <=> ADP + D-Ribulose 5-phosphate (R01526, EC 2.7.1.16). Catalysed by L-ribulokinase: STU288_00510.
* GTP <=> GMP. GTP + H2O <=> GMP + Diphosphate (R00426, EC 3.6.1.9). Catalysed by nucleoside triphosphate diphosphatase: mazG.
* GTP <=> Guanosine 3'-diphosphate 5'-triphosphate. ATP + GTP <=> AMP + Guanosine 3'-diphosphate 5'-triphosphate (R00429, EC 2.7.6.5). Catalysed by GTP pyrophosphokinase: relA (STU288_14960); GTP diphosphokinase / guanosine-3',5'-bis(diphosphate) 3'-diphosphatase: STU288_18910.
* Guanosine 3'-diphosphate 5'-triphosphate <=> Guanosine 3',5'-bis(diphosphate). Guanosine 3'-diphosphate 5'-triphosphate + H2O <=> Guanosine 3',5'-bis(diphosphate) + Orthophosphate (R03409, EC 3.6.1.11, 3.6.1.40). Catalysed by exopolyphosphatase / guanosine-5'-triphosphate,3'-diphosphate pyrophosphatase: STU288_08875, STU288_19755.
* Guanosine 3',5'-bis(diphosphate) <=> GDP. Guanosine 3',5'-bis(diphosphate) + H2O <=> GDP + Diphosphate (R00336, EC 3.1.7.2). Catalysed by GTP diphosphokinase / guanosine-3',5'-bis(diphosphate) 3'-diphosphatase: STU288_18910.
* GDP <=> GTP. GTP + Pyruvate <=> GDP + Phosphoenolpyruvate (R00430, EC 2.7.1.40). Catalysed by pyruvate kinase: STU288_03210, STU288_05840.
* GTP <=> 3',5'-Cyclic GMP. GTP <=> 3',5'-Cyclic GMP + Diphosphate (R00434, EC 4.6.1.1). Catalysed by adenylate cyclase, class 1: cyaA (STU288_19860).
* GMP <=> Guanosine. ATP + Guanosine <=> ADP + GMP (R01228, EC 2.7.1.73). Catalysed by inosine kinase: STU288_11920.
* Guanine <=> GMP. GMP + Diphosphate <=> Guanine + 5-Phospho-alpha-D-ribose 1-diphosphate (R01229, EC 2.4.2.22, 2.4.2.8). Catalysed by hypoxanthine phosphoribosyltransferase: STU288_00860; xanthine phosphoribosyltransferase: STU288_13130.
* Xanthine <=> Xanthosine 5'-phosphate. Xanthosine 5'-phosphate + Diphosphate <=> Xanthine + 5-Phospho-alpha-D-ribose 1-diphosphate (R02142, EC 2.4.2.22, 2.4.2.8). Catalysed by hypoxanthine phosphoribosyltransferase: STU288_00860; xanthine phosphoribosyltransferase: STU288_13130.
* Xanthosine 5'-phosphate <=> Xanthosine. Xanthosine 5'-phosphate + H2O <=> Xanthosine + Orthophosphate (R02719, EC 3.1.3.5). Catalysed by 5'-nucleotidase: STU288_11000; 5'/3'-nucleotidase: surE; 5'-nucleotidase / UDP-sugar diphosphatase: ushA.
* Xanthosine <=> Xanthine. Xanthosine + Orthophosphate <=> Xanthine + alpha-D-Ribose 1-phosphate (R02297, EC 2.4.2.1). Catalysed by purine-nucleoside phosphorylase: STU288_08475; purine-nucleoside phosphorylase: deoD; purine/pyrimidine-nucleoside phosphorylase: STU288_12435.
* dGTP <=> dGMP. dGTP + H2O <=> dGMP + Diphosphate (R01855, EC 3.6.1.-). Catalysed by XTP/dITP diphosphohydrolase: STU288_15705.
* dGTP <=> Deoxyguanosine. dGTP + H2O <=> Deoxyguanosine + Triphosphate (R01856, EC 3.1.5.1). Catalysed by dGTPase: dgt (STU288_01050).
* Deoxyguanosine <=> dGMP. dGMP + H2O <=> Deoxyguanosine + Orthophosphate (R01968, EC 3.1.3.5, 3.1.3.89). Catalysed by 5'-nucleotidase: STU288_11000; 5'/3'-nucleotidase: surE; 5'-deoxynucleotidase: STU288_08040; 5'-nucleotidase / UDP-sugar diphosphatase: ushA.
* Deoxyguanosine <=> Guanine. Deoxyguanosine + Orthophosphate <=> Guanine + 2-Deoxy-D-ribose 1-phosphate (R01969, EC 2.4.2.1). Catalysed by purine-nucleoside phosphorylase: STU288_08475; purine-nucleoside phosphorylase: deoD.
* GTP <=> dGTP. GTP + Formate <=> dGTP + CO2 + H2O (R11633, EC 1.1.98.6). Catalysed by ribonucleoside-triphosphate reductase (formate): STU288_22325.
* Dihydrofolate <=> Folate. Dihydrofolate + NAD+ <=> Folate + NADH + H+ (R02235, EC 1.5.1.3). Catalysed by dihydrofolate reductase: folA; dihydrofolate reductase (trimethoprim resistance protein): STU288_1p00755.
* Folate <=> Tetrahydrofolate. Tetrahydrofolate + 2 NAD+ <=> Folate + 2 NADH + 2 H+ (R00937, EC 1.5.1.3). Catalysed by dihydrofolate reductase: folA; dihydrofolate reductase (trimethoprim resistance protein): STU288_1p00755.
* Tetrahydrofolate <=> 10-Formyltetrahydrofolate. 10-Formyltetrahydrofolate + H2O <=> Formate + Tetrahydrofolate (R00944, EC 3.5.1.10). Catalysed by formyltetrahydrofolate deformylase: purU (STU288_05155).
* Folinic acid <=> 5,10-Methenyltetrahydrofolate. ATP + Folinic acid + H+ <=> ADP + Orthophosphate + 5,10-Methenyltetrahydrofolate (R02301, EC 6.3.3.2). Catalysed by 5-formyltetrahydrofolate cyclo-ligase: STU288_15490.
* Tetrahydrofolate <=> 10-Formyltetrahydrofolate. L-Methionyl-tRNA + 10-Formyltetrahydrofolate <=> Tetrahydrofolate + N-Formylmethionyl-tRNA (R03940, EC 2.1.2.9). Catalysed by methionyl-tRNA formyltransferase: fmt (STU288_17235).
* Tetrahydrofolate <=> 5,10-Methenyltetrahydrofolate. 5'-Phosphoribosylglycinamide + 5,10-Methenyltetrahydrofolate + H2O <=> 5'-Phosphoribosyl-N-formylglycinamide + Tetrahydrofolate (R04326, EC 2.1.2.2). Catalysed by phosphoribosylglycinamide formyltransferase 1: purN.
* Folate <=> Tetrahydrofolate. Tetrahydrofolate + 2 NADP+ <=> Folate + 2 NADPH + 2 H+ (R00940, EC 1.5.1.3). Catalysed by dihydrofolate reductase: folA; dihydrofolate reductase (trimethoprim resistance protein): STU288_1p00755.
* Dihydrofolate <=> Folate. Dihydrofolate + NADP+ <=> Folate + NADPH + H+ (R02236, EC 1.5.1.3). Catalysed by dihydrofolate reductase: folA; dihydrofolate reductase (trimethoprim resistance protein): STU288_1p00755.
* Hydrogen sulfide <=> Thiosulfate. Thiosulfate + Menaquinol <=> Sulfite + Hydrogen sulfide + Menaquinone (R10149, EC 1.8.5.5). Catalysed by thiosulfate reductase / polysulfide reductase chain A: STU288_06715.
* Thiosulfate <=> Sulfite. Thiosulfate + Cyanide ion <=> Sulfite + Thiocyanate (R01931, EC 2.8.1.1). Catalysed by thiosulfate/3-mercaptopyruvate sulfurtransferase: sseA; thiosulfate sulfurtransferase: glpE (STU288_17815).
* P1,P4-Bis(5'-adenosyl)tetraphosphate <=> ADP. P1,P4-Bis(5'-adenosyl)tetraphosphate + H2O <=> 2 ADP (R00125, EC 3.6.1.41). Catalysed by bis(5'-nucleosyl)-tetraphosphatase (symmetrical): apaH (STU288_00440).
* AMP <=> Adenine. AMP + H2O <=> Adenine + D-Ribose 5-phosphate (R00182, EC 3.2.2.4). Catalysed by AMP nucleosidase: STU288_06450; pyrimidine/purine-5'-nucleotide nucleosidase: STU288_15020.
* Adenosine <=> Adenine. Adenosine + Orthophosphate <=> Adenine + alpha-D-Ribose 1-phosphate (R01561, EC 2.4.2.1). Catalysed by purine-nucleoside phosphorylase: STU288_08475; purine-nucleoside phosphorylase: deoD; purine-nucleoside/S-methyl-5'-thioadenosine phosphorylase / adenosine deaminase: STU288_13480; purine/pyrimidine-nucleoside phosphorylase: STU288_12435.
* AMP <=> Adenine. AMP + Diphosphate <=> Adenine + 5-Phospho-alpha-D-ribose 1-diphosphate (R00190, EC 2.4.2.7). Catalysed by adenine phosphoribosyltransferase: STU288_11965.
* ATP <=> AMP. ATP + H2O <=> AMP + Diphosphate (R00087, EC 3.6.1.9). Catalysed by nucleoside triphosphate diphosphatase: mazG.
* ATP <=> 3',5'-Cyclic AMP. ATP <=> 3',5'-Cyclic AMP + Diphosphate (R00089, EC 4.6.1.1). Catalysed by adenylate cyclase, class 1: cyaA.
* 3',5'-Cyclic AMP <=> AMP. 3',5'-Cyclic AMP + H2O <=> AMP (R00191, EC 3.1.4.53). Catalysed by 3',5'-cyclic-AMP phosphodiesterase: STU288_16120.
* dATP <=> dADP. dATP + Pyruvate <=> dADP + Phosphoenolpyruvate (R01138, EC 2.7.1.40). Catalysed by pyruvate kinase: STU288_03210, STU288_05840.
* dADP <=> dAMP. ATP + dAMP <=> ADP + dADP (R01547, EC 2.7.4.3). Catalysed by adenylate kinase: adk.
* dAMP <=> Deoxyadenosine. dAMP + H2O <=> Deoxyadenosine + Orthophosphate (R02088, EC 3.1.3.5, 3.1.3.89). Catalysed by 5'-nucleotidase: STU288_11000; 5'/3'-nucleotidase: surE; 5'-deoxynucleotidase: STU288_08040; 5'-nucleotidase / UDP-sugar diphosphatase: ushA.
* Deoxyadenosine <=> Deoxyinosine. Deoxyadenosine + H2O <=> Deoxyinosine + Ammonia (R02556, EC 3.5.4.4). Catalysed by adenosine deaminase: STU288_03630.
* Deoxyadenosine <=> Adenine. Deoxyadenosine + Orthophosphate <=> Adenine + 2-Deoxy-D-ribose 1-phosphate (R02557, EC 2.4.2.1). Catalysed by purine-nucleoside phosphorylase: STU288_08475; purine-nucleoside phosphorylase: deoD.
* ATP <=> dATP. ATP + Formate <=> dATP + CO2 + H2O (R11634, EC 1.1.98.6). Catalysed by ribonucleoside-triphosphate reductase (formate): STU288_22325.
* Sulfite <=> Hydrogen sulfide. Sulfite + 3 NADH + 3 H+ <=> Hydrogen sulfide + 3 NAD+ + 3 H2O (R10146). Catalysed by anaerobic sulfite reductase subunit B: STU288_09105.
* Dimethyl sulfide <=> Dimethyl sulfoxide. Dimethyl sulfide + Menaquinone + H2O <=> Dimethyl sulfoxide + Menaquinol (R09501, EC 1.8.5.3). Catalysed by anaerobic dimethyl sulfoxide reductase subunit A: STU288_09780, STU288_21615; anaerobic dimethyl sulfoxide reductase subunit C: STU288_09770, STU288_21625.
* L-Methionine <=> L-Methionine S-oxide. L-Methionine + Thioredoxin disulfide + H2O <=> L-Methionine S-oxide + Thioredoxin (R02025, EC 1.8.4.14). Catalysed by L-methionine (R)-S-oxide reductase: STU288_05600.
* Cob(I)yrinate a,c diamide <=> Adenosyl cobyrinate a,c diamide. Cob(I)yrinate a,c diamide + ATP <=> Adenosyl cobyrinate a,c diamide + Triphosphate (R05220, EC 2.5.1.17). Catalysed by cob(I)alamin adenosyltransferase: STU288_04975.
* 1-(5'-Phosphoribosyl)-5-amino-4-imidazolecarboxamide <=> 5-Amino-4-imidazolecarboxyamide. 1-(5'-Phosphoribosyl)-5-amino-4-imidazolecarboxamide + Diphosphate <=> 5-Amino-4-imidazolecarboxyamide + 5-Phospho-alpha-D-ribose 1-diphosphate (R04378, EC 2.4.2.7). Catalysed by adenine phosphoribosyltransferase: STU288_11965.
* IMP <=> Inosine. ATP + Inosine <=> ADP + IMP (R01131, EC 2.7.1.73). Catalysed by inosine kinase: STU288_11920.
* Hypoxanthine <=> Deoxyinosine. Deoxyinosine + Orthophosphate <=> Hypoxanthine + 2-Deoxy-D-ribose 1-phosphate (R02748, EC 2.4.2.1). Catalysed by purine-nucleoside phosphorylase: STU288_08475; purine-nucleoside phosphorylase: deoD.
* IMP <=> Hypoxanthine. IMP + Diphosphate <=> Hypoxanthine + 5-Phospho-alpha-D-ribose 1-diphosphate (R01132, EC 2.4.2.8). Catalysed by hypoxanthine phosphoribosyltransferase: STU288_00860.
* IMP <=> GMP. IMP + Ammonia + NADP+ <=> GMP + NADPH + H+ (R01134, EC 1.7.1.7). Catalysed by GMP reductase: STU288_00715.
* Dimethylallyl diphosphate <=> tRNA containing 6-isopentenyladenosine. Dimethylallyl diphosphate + tRNA adenine <=> Diphosphate + tRNA containing 6-isopentenyladenosine (R01122, EC 2.5.1.75). Catalysed by tRNA dimethylallyltransferase: miaA (STU288_21880).
* 3-Methyl-2-oxobutanoic acid <=> L-Valine. L-Valine + Pyruvate <=> 3-Methyl-2-oxobutanoic acid + L-Alanine (R01215, EC 2.6.1.66). Catalysed by valine--pyruvate aminotransferase: avtA (STU288_18515); alanine-synthesizing transaminase: STU288_08035.
* 2-Oxobutanoate <=> Propanoyl-CoA. 2-Oxobutanoate + CoA <=> Propanoyl-CoA + Formate (R06987, EC 2.3.1.54). Catalysed by formate C-acetyltransferase: STU288_09740, STU288_16415.
* alpha-D-Glucose <=> D-Fructose (R00878, EC 5.3.1.5). Catalysed by xylose isomerase: STU288_18495.
* D-Fructose <=> D-Fructose 6-phosphate. ATP + D-Fructose <=> ADP + D-Fructose 6-phosphate (R00760, EC 2.7.1.4). Catalysed by fructokinase: STU288_12425.
* D-Fructose 1-phosphate <=> Glycerone phosphate. D-Fructose 1-phosphate <=> Glycerone phosphate + D-Glyceraldehyde (R02568, EC 4.1.2.13). Catalysed by fructose-bisphosphate aldolase, class II: STU288_15525; fructose-bisphosphate aldolase, class I: STU288_07085.
* D-Fructose 1-phosphate <=> D-Fructose 1,6-bisphosphate. ATP + D-Fructose 1-phosphate <=> ADP + D-Fructose 1,6-bisphosphate (R13203, EC 2.7.1.56). Catalysed by 1-phosphofructokinase: fruK (STU288_07410).
* D-Mannose <=> D-Mannose 6-phosphate. Protein N(pi)-phospho-L-histidine + D-Mannose <=> Protein histidine + D-Mannose 6-phosphate (R02630, EC 2.7.1.191). Catalysed by mannose PTS system EIIA component: STU288_11490; mannose PTS system EIIAB component: STU288_05510; mannose PTS system EIIC component: STU288_05515; mannose PTS system EIID component: STU288_05520.
* D-Fructose <=> D-Fructose 1-phosphate. Protein N(pi)-phospho-L-histidine + D-Fructose <=> Protein histidine + D-Fructose 1-phosphate (R03232, EC 2.7.1.202). Catalysed by fructose PTS system EIIBC or EIIC component: STU288_07405, STU288_16480, STU288_19520.
* alpha-D-Glucose <=> beta-D-Glucose (R01602, EC 5.1.3.3). Catalysed by aldose 1-epimerase: galM, STU288_20230.
* beta-D-Glucose <=> beta-D-Glucose 6-phosphate. ATP + beta-D-Glucose <=> ADP + beta-D-Glucose 6-phosphate (R01600, EC 2.7.1.2). Catalysed by glucokinase: glk.
* alpha-D-Glucose 6-phosphate <=> alpha-D-Glucose. Protein N(pi)-phospho-L-histidine + D-Glucose <=> Protein histidine + alpha-D-Glucose 6-phosphate (R02738, EC 2.7.1.199). Catalysed by sugar PTS system EIIA component: STU288_08535; glucose PTS system EIICB or EIICBA component: STU288_02345; glucose PTS system EIICBA or EIICB component: STU288_13955.
* CTP <=> CMP. CTP + H2O <=> CMP + Diphosphate (R00515, EC 3.6.1.65, 3.6.1.9). Catalysed by nucleoside triphosphate diphosphatase: mazG; (d)CTP diphosphatase: STU288_02830.
* CMP <=> Cytosine. CMP + H2O <=> Cytosine + D-Ribose 5-phosphate (R00510, EC 3.2.2.10). Catalysed by pyrimidine/purine-5'-nucleotide nucleosidase: STU288_15020.
* CMP <=> Cytidine. CMP + H2O <=> Cytidine + Orthophosphate (R00511, EC 3.1.3.5, 3.1.3.-). Catalysed by 5'-nucleotidase: STU288_11000; 5'/3'-nucleotidase: surE; pyrimidine 5'-nucleotidase: STU288_22855; 5'-nucleotidase / UDP-sugar diphosphatase: ushA.
* Cytidine <=> Uridine. Cytidine + H2O <=> Uridine + Ammonia (R01878, EC 3.5.4.5). Catalysed by cytidine deaminase: STU288_07300.
* Uridine <=> Uracil. Uridine + H2O <=> Uracil + D-Ribose (R01080, EC 3.2.2.3, 3.2.2.8). Catalysed by pyrimidine-specific ribonucleoside hydrolase: rihA (STU288_11065); non-specific riboncleoside hydrolase: STU288_00255.
* Uracil <=> Cytosine. Cytosine + H2O <=> Uracil + Ammonia (R00974, EC 3.5.4.1). Catalysed by cytosine/creatinine deaminase: STU288_16880.
* Cytidine <=> Cytosine. Cytidine + H2O <=> Cytosine + D-Ribose (R02137, EC 3.2.2.8). Catalysed by pyrimidine-specific ribonucleoside hydrolase: rihA; non-specific riboncleoside hydrolase: STU288_00255.
* Cytidine <=> Cytosine. Cytidine + Orthophosphate <=> Cytosine + alpha-D-Ribose 1-phosphate (R02296, EC 2.4.2.2). Catalysed by purine/pyrimidine-nucleoside phosphorylase: STU288_12435.
* CMP <=> Cytidine. ATP + Cytidine <=> ADP + CMP (R00513, EC 2.7.1.48). Catalysed by uridine kinase: STU288_06995.
* CMP <=> Cytidine. UTP + Cytidine <=> UDP + CMP (R00516). Catalysed by uridine kinase: STU288_06995.
* CMP <=> Cytidine. GTP + Cytidine <=> GDP + CMP (R00517, EC 2.7.1.48). Catalysed by uridine kinase: STU288_06995.
* CMP <=> Cytidine. dATP + Cytidine <=> dADP + CMP (R01548). Catalysed by uridine kinase: STU288_06995.
* CMP <=> Cytidine. dGTP + Cytidine <=> dGDP + CMP (R02091). Catalysed by uridine kinase: STU288_06995.
* CMP <=> Cytidine. dCTP + Cytidine <=> dCDP + CMP (R02371). Catalysed by uridine kinase: STU288_06995.
* CMP <=> Cytidine. dUTP + Cytidine <=> dUDP + CMP (R02372). Catalysed by uridine kinase: STU288_06995.
* CDP <=> CMP. ATP + CMP <=> ADP + CDP (R00512, EC 2.7.4.25). Catalysed by CMP/dCMP kinase: cmk (STU288_09705).
* dCTP <=> dCMP. dCTP + H2O <=> dCMP + Diphosphate (R01668, EC 3.6.1.65). Catalysed by (d)CTP diphosphatase: STU288_02830.
* dCTP <=> dUTP. dCTP + H2O <=> dUTP + Ammonia (R02325, EC 3.5.4.13). Catalysed by dCTP deaminase: dcd (STU288_06990).
* dUDP <=> dUMP. ATP + dUMP <=> ADP + dUDP (R02098, EC 2.7.4.9). Catalysed by dTMP kinase: tmk.
* dUTP <=> UTP. UTP + Formate <=> dUTP + CO2 + H2O (R11635, EC 1.1.98.6). Catalysed by ribonucleoside-triphosphate reductase (formate): STU288_22325.
* CTP <=> dCTP. CTP + Formate <=> dCTP + CO2 + H2O (R11636, EC 1.1.98.6). Catalysed by ribonucleoside-triphosphate reductase (formate): STU288_22325.
* Glutaconyl-1-CoA <=> Crotonoyl-CoA. Glutaconyl-1-CoA <=> Crotonoyl-CoA + CO2 (R03028, EC 1.3.8.6, 7.2.4.5). Catalysed by carboxybiotin decarboxylase: STU288_00270, STU288_10575, STU288_16965.
* D-Lysine <=> Cadaverine. D-Lysine <=> Cadaverine + CO2 (R12305, EC 4.1.1.116). Catalysed by D-ornithine/D-lysine decarboxylase: STU288_08185.
* L-Serine <=> D-Serine (R00589, EC 5.1.1.10). Catalysed by amino-acid racemase: STU288_15240.
* D-Serine <=> Pyruvate. D-Serine <=> Pyruvate + Ammonia (R00221, EC 4.3.1.18). Catalysed by D-serine dehydratase: STU288_19215.
* L-Serine <=> Dehydroalanine. L-Serine <=> Dehydroalanine + H2O (R00590, EC 4.3.1.17). Catalysed by L-serine dehydratase: STU288_05495, STU288_07365, STU288_15030, STU288_16410.
* L-Serine <=> 5,10-Methylenetetrahydromethanopterin. L-Serine + 5,6,7,8-Tetrahydromethanopterin <=> 5,10-Methylenetetrahydromethanopterin + Glycine + H2O (R09099, EC 2.1.2.1). Catalysed by glycine hydroxymethyltransferase: glyA.
* D-Glycerate <=> 2-Hydroxy-3-oxopropanoate. D-Glycerate + NAD+ <=> 2-Hydroxy-3-oxopropanoate + NADH + H+ (R01745, EC 1.1.1.60). Catalysed by 2-hydroxy-3-oxopropionate reductase: STU288_11770, garR (STU288_16445).
* D-Glycerate <=> 2-Hydroxy-3-oxopropanoate. D-Glycerate + NADP+ <=> 2-Hydroxy-3-oxopropanoate + NADPH + H+ (R01747, EC 1.1.1.60). Catalysed by 2-hydroxy-3-oxopropionate reductase: STU288_11770, garR.
* Chitobiose <=> N-Acetyl-D-glucosamine. Chitobiose + H2O <=> 2 N-Acetyl-D-glucosamine (R00022, EC 3.2.1.52). Catalysed by beta-N-acetylhexosaminidase: STU288_02375.
* Uroporphyrinogen I <=> Coproporphyrinogen I. Uroporphyrinogen I <=> Coproporphyrinogen I + 4 CO2 (R04972, EC 4.1.1.37). Catalysed by uroporphyrinogen decarboxylase: hemE.
* Heme <=> Heme O. Heme + H2O + trans,trans-Farnesyl diphosphate <=> Heme O + Diphosphate (R07411, EC 2.5.1.141). Catalysed by heme o synthase: STU288_12185.
* Hydroxyproline <=> L-1-Pyrroline-3-hydroxy-5-carboxylate. Hydroxyproline + NAD+ <=> L-1-Pyrroline-3-hydroxy-5-carboxylate + NADH + H+ (R03291, EC 1.5.1.2). Catalysed by pyrroline-5-carboxylate reductase: STU288_12460.
* Hydroxyproline <=> L-1-Pyrroline-3-hydroxy-5-carboxylate. Hydroxyproline + NADP+ <=> L-1-Pyrroline-3-hydroxy-5-carboxylate + NADPH + H+ (R03293, EC 1.5.1.2). Catalysed by pyrroline-5-carboxylate reductase: STU288_12460.
* alpha-D-Ribose 1-phosphate <=> D-Ribose 5-phosphate (R01057, EC 5.4.2.2, 5.4.2.7). Catalysed by phosphoglucomutase: STU288_10915; phosphopentomutase: STU288_22905.
* UMP <=> UTP. UTP + H2O <=> UMP + Diphosphate (R00662, EC 3.6.1.9). Catalysed by nucleoside triphosphate diphosphatase: mazG.
* UMP <=> Uridine. UMP + H2O <=> Uridine + Orthophosphate (R00963, EC 3.1.3.5, 3.1.3.-). Catalysed by 5'-nucleotidase: STU288_11000; 5'/3'-nucleotidase: surE; pyrimidine 5'-nucleotidase: STU288_22855; 5'-nucleotidase / UDP-sugar diphosphatase: ushA.
* UMP <=> Uracil. UMP + Diphosphate <=> Uracil + 5-Phospho-alpha-D-ribose 1-diphosphate (R00966, EC 2.4.2.9). Catalysed by uracil phosphoribosyltransferase: upp (STU288_08855).
* UMP <=> Uridine. UTP + Uridine <=> UDP + UMP (R00967). Catalysed by uridine kinase: STU288_06995.
* UMP <=> Uridine. GTP + Uridine <=> GDP + UMP (R00968, EC 2.7.1.48). Catalysed by uridine kinase: STU288_06995.
* UMP <=> Uridine. ITP + Uridine <=> IDP + UMP (R00970). Catalysed by uridine kinase: STU288_06995.
* UMP <=> Uridine. dGTP + Uridine <=> dGDP + UMP (R01880). Catalysed by uridine kinase: STU288_06995.
* UMP <=> Uridine. dTTP + Uridine <=> dTDP + UMP (R02097). Catalysed by uridine kinase: STU288_06995.
* UMP <=> Uridine. dCTP + Uridine <=> dCDP + UMP (R02327). Catalysed by uridine kinase: STU288_06995.
* UMP <=> Uridine. dUTP + Uridine <=> dUDP + UMP (R02332). Catalysed by uridine kinase: STU288_06995.
* UMP <=> Uracil. UMP + H2O <=> Uracil + D-Ribose 5-phosphate (R12955, EC 3.2.2.10). Catalysed by pyrimidine/purine-5'-nucleotide nucleosidase: STU288_15020.
* Riboflavin <=> FMN. FMN + H2O <=> Riboflavin + Orthophosphate (R00548, EC 3.1.3.102, 3.1.3.2). Catalysed by acid phosphatase (class B): aphA (STU288_21340); acid phosphatase (class A): STU288_21685; FMN hydrolase / 5-amino-6-(5-phospho-D-ribitylamino)uracil phosphatase: STU288_10065; FMN hydrolase / 5-amino-6-(5-phospho-D-ribitylamino)uracil phosphatase: STU288_19910.
* Thiamin diphosphate <=> Thiamin monophosphate. Thiamin diphosphate + H2O <=> Thiamin monophosphate + Orthophosphate (R00615, EC 3.6.1.-). Catalysed by ribosome biogenesis GTPase / thiamine phosphate phosphatase: STU288_21840.
* Thiamin diphosphate <=> Thiamin triphosphate. Thiamin diphosphate + ADP <=> Thiamin triphosphate + AMP (R11319, EC 2.7.4.3). Catalysed by adenylate kinase: adk.
* Inositol 1-phosphate <=> myo-Inositol. Inositol 1-phosphate + H2O <=> myo-Inositol + Orthophosphate (R01185, EC 3.1.3.25). Catalysed by myo-inositol-1(or 4)-monophosphatase: STU288_09090.
* myo-Inositol <=> 2,4,6/3,5-Pentahydroxycyclohexanone. myo-Inositol + NAD+ <=> 2,4,6/3,5-Pentahydroxycyclohexanone + NADH + H+ (R01183, EC 1.1.1.18). Catalysed by myo-inositol 2-dehydrogenase / D-chiro-inositol 1-dehydrogenase: STU288_22195, STU288_22230.
* 2,4,6/3,5-Pentahydroxycyclohexanone <=> 3D-3,5/4-Trihydroxycyclohexane-1,2-dione. 2,4,6/3,5-Pentahydroxycyclohexanone <=> 3D-3,5/4-Trihydroxycyclohexane-1,2-dione + H2O (R02782, EC 4.2.1.44). Catalysed by inosose dehydratase: STU288_22190.
* 3D-3,5/4-Trihydroxycyclohexane-1,2-dione <=> 5-Deoxy-D-glucuronate. 3D-3,5/4-Trihydroxycyclohexane-1,2-dione + H2O <=> 5-Deoxy-D-glucuronate (R08603, EC 3.7.1.22). Catalysed by 3D-(3,5/4)-trihydroxycyclohexane-1,2-dione acylhydrolase (decyclizing): STU288_22225.
* 5-Deoxy-D-glucuronate <=> 2-Deoxy-5-keto-D-gluconic acid (R08503, EC 5.3.1.30). Catalysed by 5-deoxy-glucuronate isomerase: STU288_22175.
* Menaquinone <=> Menaquinol. Menaquinone + H+ + NADH <=> Menaquinol + NAD+ (R02964, EC 1.6.5.2). Catalysed by NAD(P)H dehydrogenase (quinone): STU288_01930; NAD(P)H dehydrogenase (quinone): STU288_22080.
* 2-Polyprenyl-6-methoxy-1,4-benzoquinone <=> 2-Polyprenyl-3-methyl-6-methoxy-1,4-benzoquinone. 2-Polyprenyl-6-methoxy-1,4-benzoquinone + S-Adenosyl-L-methionine <=> 2-Polyprenyl-3-methyl-6-methoxy-1,4-benzoquinone + S-Adenosyl-L-homocysteine (R08774). Catalysed by demethylmenaquinone methyltransferase / 2-methoxy-6-polyprenyl-1,4-benzoquinol methylase: ubiE.
* 2-Polyprenyl-3-methyl-6-methoxy-1,4-benzoquinone <=> 2-Polyprenyl-3-methyl-5-hydroxy-6-methoxy-1,4-benzoquinone. 2-Polyprenyl-3-methyl-6-methoxy-1,4-benzoquinone + Reduced acceptor + Oxygen <=> 2-Polyprenyl-3-methyl-5-hydroxy-6-methoxy-1,4-benzoquinone + Acceptor + H2O (R08775, EC 1.14.13.-). Catalysed by 3-demethoxyubiquinol 3-hydroxylase: ubiF.
* Links Ubiquinol and Ubiquinone. 2 Ubiquinol + Oxygen + 4 H+ <=> 2 Ubiquinone + 2 H2O + 4 H+ (R11325, EC 7.1.1.7). Catalysed by cytochrome bd ubiquinol oxidase subunit I: STU288_05325, STU288_10705, STU288_12590; cytochrome bd ubiquinol oxidase subunit II: STU288_05330, STU288_10700, STU288_12585.
* Links Ubiquinol and Ubiquinone. 2 Ubiquinol + Oxygen + 8 H+ <=> 2 Ubiquinone + 2 H2O + 8 H+ (R11335, EC 7.1.1.3). Catalysed by cytochrome o ubiquinol oxidase subunit II: STU288_12165; cytochrome o ubiquinol oxidase subunit I: STU288_12170.
* meso-2,6-Diaminoheptanedioate <=> UDP-N-acetylmuramoyl-L-alanyl-gamma-D-glutamyl-meso-2,6-diaminopimelate. ATP + UDP-N-acetylmuramoyl-L-alanyl-D-glutamate + meso-2,6-Diaminoheptanedioate <=> ADP + Orthophosphate + UDP-N-acetylmuramoyl-L-alanyl-gamma-D-glutamyl-meso-2,6-diaminopimelate (R02788, EC 6.3.2.13). Catalysed by UDP-N-acetylmuramoyl-L-alanyl-D-glutamate--2,6-diaminopimelate ligase: murE (STU288_00615).
* UDP-N-acetylmuramoyl-L-alanyl-gamma-D-glutamyl-meso-2,6-diaminopimelate <=> UDP-N-acetylmuramoyl-L-alanyl-D-glutamyl-6-carboxy-L-lysyl-D-alanyl-D-alanine. ATP + UDP-N-acetylmuramoyl-L-alanyl-gamma-D-glutamyl-meso-2,6-diaminopimelate + D-Alanyl-D-alanine <=> ADP + Orthophosphate + UDP-N-acetylmuramoyl-L-alanyl-D-glutamyl-6-carboxy-L-lysyl-D-alanyl-D-alanine (R04617, EC 6.3.2.10). Catalysed by UDP-N-acetylmuramoyl-tripeptide--D-alanyl-D-alanine ligase: murF (STU288_00620).
* UDP-N-acetylmuramoyl-L-alanyl-D-glutamyl-6-carboxy-L-lysyl-D-alanyl-D-alanine <=> Undecaprenyl-diphospho-N-acetylmuramoyl-L-alanyl-D-glutamyl-meso-2,6-diaminopimeloyl-D-alanyl-D-alanine. UDP-N-acetylmuramoyl-L-alanyl-D-glutamyl-6-carboxy-L-lysyl-D-alanyl-D-alanine + di-trans,poly-cis-Undecaprenyl phosphate <=> UMP + Undecaprenyl-diphospho-N-acetylmuramoyl-L-alanyl-D-glutamyl-meso-2,6-diaminopimeloyl-D-alanyl-D-alanine (R05630, EC 2.7.8.13). Catalysed by phospho-N-acetylmuramoyl-pentapeptide-transferase: mraY (STU288_00625).
* Undecaprenyl-diphospho-N-acetylmuramoyl-L-alanyl-D-glutamyl-meso-2,6-diaminopimeloyl-D-alanyl-D-alanine <=> Undecaprenyl-diphospho-N-acetylmuramoyl-(N-acetylglucosamine)-L-alanyl-D-glutamyl-meso-2,6-diaminopimeloyl-D-alanyl-D-alanine. Undecaprenyl-diphospho-N-acetylmuramoyl-L-alanyl-D-glutamyl-meso-2,6-diaminopimeloyl-D-alanyl-D-alanine + UDP-N-acetyl-alpha-D-glucosamine <=> Undecaprenyl-diphospho-N-acetylmuramoyl-(N-acetylglucosamine)-L-alanyl-D-glutamyl-meso-2,6-diaminopimeloyl-D-alanyl-D-alanine + UDP (R05032, EC 2.4.1.227). Catalysed by UDP-N-acetylglucosamine--N-acetylmuramyl-(pentapeptide) pyrophosphoryl-undecaprenol N-acetylglucosamine transferase: murG (STU288_00640).
* UDP-glucose <=> D-Glucose 1-phosphate. UDP-glucose + H2O <=> UMP + D-Glucose 1-phosphate (R00287, EC 3.6.1.9). Catalysed by nucleoside triphosphate diphosphatase: mazG.
* Sucrose <=> D-Glucose + D-Fructose. Sucrose + H2O <=> D-Fructose + D-Glucose (R00801, EC 3.2.1.20). Catalysed by alpha-glucosidase: STU288_12375.
* alpha,alpha-Trehalose <=> D-Glucose. alpha,alpha-Trehalose + H2O <=> 2 D-Glucose (R00010, EC 3.2.1.28). Catalysed by alpha,alpha-trehalase: treA (STU288_05345), treF (STU288_18200).
* UDP-glucose <=> alpha,alpha'-Trehalose 6-phosphate. UDP-glucose + alpha-D-Glucose 6-phosphate <=> UDP + alpha,alpha'-Trehalose 6-phosphate (R02737, EC 2.4.1.15). Catalysed by trehalose 6-phosphate synthase: STU288_06045.
* alpha,alpha'-Trehalose 6-phosphate <=> D-Glucose. H2O + alpha,alpha'-Trehalose 6-phosphate <=> D-Glucose + D-Glucose 6-phosphate (R00837, EC 3.2.1.93). Catalysed by trehalose-6-phosphate hydrolase: STU288_22330.
* alpha,alpha'-Trehalose 6-phosphate <=> alpha,alpha-Trehalose. alpha,alpha'-Trehalose 6-phosphate + H2O <=> alpha,alpha-Trehalose + Orthophosphate (R02778, EC 3.1.3.12). Catalysed by trehalose 6-phosphate phosphatase: STU288_06050.
* UDP-glucose <=> Cellulose. UDP-glucose + Cellulose <=> UDP + Cellulose (R02889, EC 2.4.1.12). Catalysed by cellulose synthase (UDP-forming): bcsA (STU288_18280).
* Cellobiose <=> D-Glucose. Cellobiose + H2O <=> 2 D-Glucose (R00306, EC 3.2.1.21). Catalysed by beta-glucosidase: STU288_07215.
* Cellodextrin <=> Cellobiose. Cellodextrin + (n-2) H2O <=> (n-2) D-Glucose + Cellobiose (R02887, EC 3.2.1.21). Catalysed by beta-glucosidase: STU288_07215.
* beta-D-Glucoside <=> D-Glucose. beta-D-Glucoside + H2O <=> D-Glucose + ROH (R03527, EC 3.2.1.21). Catalysed by beta-glucosidase: STU288_07215.
* D-Glucarate <=> 5-Dehydro-4-deoxy-D-glucarate. D-Glucarate <=> 5-Dehydro-4-deoxy-D-glucarate + H2O (R02752, EC 4.2.1.40). Catalysed by glucarate dehydratase: gudD (STU288_14980).
* 5-Dehydro-4-deoxy-D-glucarate <=> 2-Hydroxy-3-oxopropanoate. 5-Dehydro-4-deoxy-D-glucarate <=> Pyruvate + 2-Hydroxy-3-oxopropanoate (R02754, EC 4.1.2.20). Catalysed by 2-dehydro-3-deoxyglucarate aldolase: STU288_16450.
* D-Glucarate <=> 2-Dehydro-3-deoxy-D-glucarate. D-Glucarate <=> 2-Dehydro-3-deoxy-D-glucarate + H2O (R08056, EC 4.2.1.40). Catalysed by glucarate dehydratase: gudD.
* L-Gulonate <=> D-Fructuronate. L-Gulonate + NAD+ <=> D-Fructuronate + NADH + H+ (R10848, EC 1.1.1.380). Catalysed by L-gulonate 5-dehydrogenase: STU288_03845.
* 3-Dehydro-L-gulonate <=> (4R,5S)-4,5,6-Trihydroxy-2,3-dioxohexanoate. 3-Dehydro-L-gulonate + NAD+ <=> (4R,5S)-4,5,6-Trihydroxy-2,3-dioxohexanoate + NADH + H+ (R02637, EC 1.1.1.130). Catalysed by 3-dehydro-L-gulonate 2-dehydrogenase: STU288_18530.
* 3-Dehydro-L-gulonate <=> (4R,5S)-4,5,6-Trihydroxy-2,3-dioxohexanoate. 3-Dehydro-L-gulonate + NADP+ <=> (4R,5S)-4,5,6-Trihydroxy-2,3-dioxohexanoate + NADPH + H+ (R02639, EC 1.1.1.130). Catalysed by 3-dehydro-L-gulonate 2-dehydrogenase: STU288_18530.
* 3-Dehydro-L-gulonate <=> 3-Dehydro-L-gulonate 6-phosphate. 3-Dehydro-L-gulonate + ATP <=> 3-Dehydro-L-gulonate 6-phosphate + ADP (R07127, EC 2.7.1.53). Catalysed by L-xylulokinase: STU288_18560.
* L-Xylulose <=> L-Xylulose 5-phosphate. ATP + L-Xylulose <=> ADP + L-Xylulose 5-phosphate (R01901, EC 2.7.1.53). Catalysed by L-xylulokinase: STU288_18560.
* L-Xylulose <=> L-Xylulose 1-phosphate. ATP + L-Xylulose <=> ADP + L-Xylulose 1-phosphate (R01902, EC 2.7.1.5). Catalysed by rhamnulokinase: rhaB (STU288_20380).
* L-Xylulose 1-phosphate <=> Glycolaldehyde. L-Xylulose 1-phosphate <=> Glycerone phosphate + Glycolaldehyde (R01785, EC 4.1.2.19). Catalysed by rhamnulose-1-phosphate aldolase: STU288_20370.
